# De Novo Triacylglycerol Biosynthesis TG(18:0/22:0/24:1(15Z)) (SMP0074812, PW075828)

Organism: Bos taurus
Category: Metabolic

## Summary
A triglyceride (TG, triacylglycerol, TAG, or triacylglyceride) is an ester derived from glycerol and three fatty acids. Triglycerides are the main constituents of body fat in humans and other animals, as well as vegetable fat. They are also present in the blood to enable the bidirectional transference of adipose fat and blood glucose from the liver, and are a major component of human skin oils (Wikipedia). De novo biosynthesis of triglycerides is also known as the phosphatidic acid pathway, and it is mainly associated with the liver and adipose tissue. All membrane-localized enzymes are coloured dark green in the image. First, dihydroxyacetone phosphate (or glycerone phosphate) from glycolysis is used by the cytosolic enzyme glycerol-3-phosphate dehydrogenase [NAD(+)] to synthesize sn-glycerol 3-phosphate. Second, the mitochondrial outer membrane enzyme glycerol-3-phosphate acyltransferase esterifies an acyl-group to the sn-1 position of sn-glycerol 3-phosphate to form 1-acyl-sn-glycerol 3-phosphate (lysophosphatidic acid or LPA). The next three steps are localized to the endoplasmic reticulum membrane. The enzyme 1-acyl-sn-glycerol-3-phosphate acyltransferase converts LPA into phosphatidic acid (1,2-diacyl-sn-glycerol 3-phosphate) by esterifying an acyl-group to the sn-2 position of the glycerol backbone. Next, magnesium-dependent phosphatidate phosphatase catalyzes the conversion of phosphatidic acid into diacylglycerol. Last, the enzyme diacylglycerol O-acyltransferase synthesizes triacylglycerol from diacylglycerol and a fatty acyl-CoA.

## Proteins
Glycerol-3-phosphate dehydrogenase [NAD(+)], cytoplasmic (GPD1, Q5EA88); Dihydroxyacetone phosphate acyltransferase (GNPAT, A4IF87); Lipin 1 (LPIN1, E1BPE8); Diacylglycerol O-acyltransferase 1 (DGAT1, Q8MK44); 1-acyl-sn-glycerol-3-phosphate acyltransferase alpha (AGPAT1, Q95JH2)

## Metabolites
Coenzyme A; DG(18:0/22:0/0:0); Dihydroxyacetone phosphate; Docosanoyl-CoA; Glycerol 3-phosphate; Hydrogen Ion; LPA(18:0/0:0); NAD; NADH; Nervonoyl-CoA; PA(18:0/22:0); Phosphate; Stearoyl-CoA; TG(18:0/22:0/24:1(15Z)); Water

## Steps
1. NADH + Dihydroxyacetone phosphate + Hydrogen Ion => NAD + Glycerol 3-phosphate; catalysed by Glycerol-3-phosphate dehydrogenase [NAD(+)], cytoplasmic (GPD1)
2. Stearoyl-CoA + Glycerol 3-phosphate => Coenzyme A + LPA(18:0/0:0); catalysed by Dihydroxyacetone phosphate acyltransferase (GNPAT)
3. Transport: LPA(18:0/0:0) [Mitochondrial Outer Membrane] => LPA(18:0/0:0) [Endoplasmic Reticulum Membrane]
4. LPA(18:0/0:0) + Docosanoyl-CoA => Coenzyme A + PA(18:0/22:0); catalysed by 1-acyl-sn-glycerol-3-phosphate acyltransferase alpha (AGPAT1)
5. Water + PA(18:0/22:0) => DG(18:0/22:0/0:0) + Phosphate; catalysed by Lipin 1 (LPIN1)
6. Nervonoyl-CoA + DG(18:0/22:0/0:0) => Coenzyme A + TG(18:0/22:0/24:1(15Z)); catalysed by Diacylglycerol O-acyltransferase 1 (DGAT1)

## Linked pathways
Glycolysis via Dihydroxyacetone phosphate